Phospholipid Biosynthesis CL(18:1(9Z)/14:0/19:0cycw7/19:0cycw7) (SMP0121831, PW123139)

Organism: Pseudomonas aeruginosa
Category: Metabolic
Propagated by homology from PW001506

Description
Phospholipids are membrane components in P. aeruginosa. All phospholipids contain sn-glycerol-3-phosphate esterified with fatty acids at the sn-1 and sn-2 positions. The reaction starts from a glycerone phosphate (dihydroxyacetone phosphate) produced in glycolysis. The glycerone phosphate is transformed into an sn-glycerol 3-phosphate (glycerol 3 phosphate) by NADPH-driven glycerol-3-phosphate dehydrogenase. sn-Glycerol 3-phosphate is transformed to a 1-acyl-sn-glycerol 3-phosphate (lysophosphatidic acid). This can be achieved by an sn-glycerol-3-phosphate acyltransferase that interacts either with a long-chain acyl-CoA or with an acyl-[acp]. The 1-acyl-sn-glycerol 3-phosphate is transformed into a 1,2-diacyl-sn-glycerol 3-phosphate (phosphatidic acid) through a 1-acylglycerol-3-phosphate O-acyltransferase. This compound is then converted into a CPD-diacylglycerol through a CTP phosphatidate cytididyltransferase. CPD-diacylglycerol can be transformed either into an L-1-phosphatidylserine or an L-1-phosphatidylglycerol-phosphate through a phosphatidylserine synthase or a phosphatidylglycerophosphate synthase, respectively. The L-1-phosphatidylserine transforms into L-1-phosphatidylethanolamine through a phosphatidylserine decarboxylase. On the other hand, L-1-phosphatidylglycerol-phosphate gets transformed into an L-1-phosphatidyl-glycerol through a phosphatidylglycerophosphatase. These 2 products combine to produce a cardiolipin and an ethanolamine. The L-1 phosphatidyl-glycerol can also interact with cardiolipin synthase resulting in a glycerol and a cardiolipin.

Proteins
Cardiolipin synthase A (clsA, B7V5T6); acyl-[acp]; Phosphatidylserine decarboxylase proenzyme (psd, A6VD70); Glycerol-3-phosphate acyltransferase (plsB, B7V2U0)

Metabolites
CDP-DG(18:1(9Z)/14:0); CDP-DG(19:0cycw7/19:0cycw7); CL(18:1(9Z)/14:0/19:0cycw7/19:0cycw7); Carbon dioxide; Coenzyme A; Cytidine monophosphate; Cytidine triphosphate; Dihydroxyacetone phosphate; Ethanolamine; Glycerol; Glycerol 3-phosphate; Hydrogen Ion; L-Serine; LPA(18:1(9Z)/0:0); NADP; NADPH; Oleoyl-CoA; PA(18:1(9Z)/14:0); PE(18:1(9Z)/14:0); PG(18:1(9Z)/14:0); PG(19:0cycw7/19:0cycw7); PGP(19:0cycw7/19:0cycw7); PS(18:1(9Z)/14:0); Phosphate; Pyrophosphate; Tetradecanoyl-CoA; Water; a holo-[acyl-carrier protein]

Reactions and transport
1. Dihydroxyacetone phosphate + Hydrogen Ion + NADPH => NADP + Glycerol 3-phosphate; catalyst: glycerol-3-phosphate dehydrogenase (aerobic); EC 1.1.1.94
2. CDP-DG(19:0cycw7/19:0cycw7) + Glycerol 3-phosphate => Cytidine monophosphate + Hydrogen Ion + PGP(19:0cycw7/19:0cycw7); EC 2.7.8.5
3. Water + PGP(19:0cycw7/19:0cycw7) => PG(19:0cycw7/19:0cycw7) + Phosphate; catalyst: phosphatidylglycerophosphatase
4. PG(19:0cycw7/19:0cycw7) + PG(18:1(9Z)/14:0) => Glycerol + CL(18:1(9Z)/14:0/19:0cycw7/19:0cycw7); catalyst: cardiolipin synthase (clsA); EC 2.7.8.-
5. acyl-[acp] + Glycerol 3-phosphate => a holo-[acyl-carrier protein] + LPA(18:1(9Z)/0:0); catalyst: Glycerol-3-phosphate acyltransferase (plsB); EC 2.3.1.15
6. LPA(18:1(9Z)/0:0) + Tetradecanoyl-CoA => Coenzyme A + PA(18:1(9Z)/14:0)
7. Cytidine triphosphate + Hydrogen Ion + PA(18:1(9Z)/14:0) => CDP-DG(18:1(9Z)/14:0) + Pyrophosphate
8. CDP-DG(18:1(9Z)/14:0) + L-Serine => Cytidine monophosphate + Hydrogen Ion + PS(18:1(9Z)/14:0)
9. Hydrogen Ion + PS(18:1(9Z)/14:0) => PE(18:1(9Z)/14:0) + Carbon dioxide; catalyst: Phosphatidylserine decarboxylase proenzyme (psd); EC 4.1.1.65
10. PE(18:1(9Z)/14:0) + PG(19:0cycw7/19:0cycw7) => Ethanolamine + CL(18:1(9Z)/14:0/19:0cycw7/19:0cycw7)
11. LPA(18:1(9Z)/0:0) + acyl-[acp] => a holo-[acyl-carrier protein] + PA(18:1(9Z)/14:0); EC 2.3.1.51
12. Oleoyl-CoA + Glycerol 3-phosphate => Coenzyme A + LPA(18:1(9Z)/0:0); catalyst: Glycerol-3-phosphate acyltransferase (plsB)

Linked pathways
Glycolysis and Pyruvate Dehydrogenase (SMP0000807) via Dihydroxyacetone phosphate